Lactobacillus fermentum strain RI-508 (Tjmoutinho/Lactobacillus): D-Glutamine and D-glutamate metabolism
Organism: Limosilactobacillus fermentum
3 reactions and 3 genes.
The model file names no subsystems; reactions are grouped by the subsystem or pathway that their identifiers have in BiGG, VMH, KEGG or MetaCyc, so a group may be only a fragment of its pathway.

1. glutamate racemase, EC 5.1.1.3
   L-Glutamate ⇌ D-Glutamate  (cytosol)
   Genes: 1613_._128_._peg_._656 or 1613_._128_._peg_._377

2. UDP-N-acetylmuramoyl-L-alanine:D-glutamate ligase(ADP-forming), EC 6.3.2.9
   ATP + D-Glutamate + UDP-N-acetylmuramoyl-L-alanine → ADP + Phosphate + H+ + UDP-N-acetylmuramoyl-L-alanyl-D-glutamate  (cytosol)
   Genes: 1613_._128_._peg_._796

3. UDP-N-acetylmuramate:L-alanine ligase (ADP-forming), EC 6.3.2.8
   ATP + L-Alanine + UDP-MurNAc → ADP + Phosphate + H+ + UDP-N-acetylmuramoyl-L-alanine  (cytosol)

Genes: 1613_._128_._peg_._796, 1613_._128_._peg_._656, 1613_._128_._peg_._377